KBase model GCF_000738435.1: Pyruvate metabolism
Organism: Planktomarina temperata RCA23
7 reactions and 9 genes.
The model file names no subsystems; reactions are grouped by the subsystem or pathway that their identifiers have in BiGG, VMH, KEGG or MetaCyc, so a group may be only a fragment of its pathway.

1. (S)-lactaldehyde:NAD+ oxidoreductase (rxn01053_c0), EC 1.2.1.-, 1.2.1.21, 1.2.1.22
   H2O + NAD + L-Lactaldehyde ⇌ NADH + 2 H+ + L-Lactate  (cytosol)
   Genes: RCA23_RS04195

2. (S)-Lactate:ferricytochrome-c 2-oxidoreductase (rxn00145_c0), EC 1.1.2.3
   2 Cytochrome c3+ + L-Lactate ⇌ Pyruvate + 2 H+ + 2 Cytochrome c2+  (cytosol)
   Genes: RCA23_RS05235 and RCA23_RS10165

3. ATP:pyruvate,phosphate phosphotransferase (rxn00151_c0), EC 2.7.9.1
   ATP + Phosphate + Pyruvate ⇌ PPi + AMP + Phosphoenolpyruvate + 2 H+  (cytosol)
   Genes: RCA23_RS01190

4. (R)-S-Lactoylglutathione hydrolase (rxn01274_c0), EC 3.1.2.6
   H2O + (R)-S-Lactoylglutathione → GSH + H+ + D-Lactate  (cytosol)
   Genes: RCA23_RS10710

5. (R)-S-Lactoylglutathione methylglyoxal-lyase (isomerizing) (rxn01834_c0), EC 4.4.1.5
   (R)-S-Lactoylglutathione ⇌ GSH + 2-Oxopropanal  (cytosol)
   Genes: RCA23_RS03065 and RCA23_RS14270

6. acetyl-CoA:glyoxylate C-acetyltransferase (thioester-hydrolysing, carboxymethyl-forming) (rxn00330_c0), EC 2.3.3.9, 4.1.3.2
   H2O + Acetyl-CoA + Glyoxalate → CoA + H+ + L-Malate  (cytosol)
   Genes: RCA23_RS05430

7. (S)-Malate:NADP+ oxidoreductase(oxaloacetate-decarboxylating) (rxn00161_c0), EC 1.1.1.40
   NADP + L-Malate → NADPH + CO2 + Pyruvate  (cytosol)
   Genes: RCA23_RS15595